Cardiolipin Biosynthesis CL(8:0/i-16:0/i-20:0/i-22:0) (SMP0513419)

Organism: Mus musculus
Category: Metabolite Pathway / Metabolic

Description:
Cardiolipin (CL) is an important component of the inner mitochondrial membrane where it constitutes about 20% of the total lipid composition. It is essential for the optimal function of numerous enzymes that are involved in mitochondrial energy metabolism (Wikipedia). Cardiolipin biosynthesis occurs mainly in the mitochondria, but there also exists an alternative synthesis route for CDP-diacylglycerol that takes place in the endoplasmic reticulum. This second route may supplement this pathway. All membrane-localized enzymes are coloured dark green in the image. First, dihydroxyacetone phosphate (or glycerone phosphate) from glycolysis is used by the cytosolic enzyme glycerol-3-phosphate dehydrogenase [NAD(+)] to synthesize sn-glycerol 3-phosphate. Second, the mitochondrial outer membrane enzyme glycerol-3-phosphate acyltransferase esterifies an acyl-group to the sn-1 position of sn-glycerol 3-phosphate to form 1-acyl-sn-glycerol 3-phosphate (lysophosphatidic acid or LPA). Third, the enzyme 1-acyl-sn-glycerol-3-phosphate acyltransferase converts LPA into phosphatidic acid (PA or 1,2-diacyl-sn-glycerol 3-phosphate) by esterifying an acyl-group to the sn-2 position of the glycerol backbone. PA is then transferred to the inner mitochondrial membrane to continue cardiolipin synthesis. Fourth, magnesium-dependent phosphatidate cytidylyltransferase catalyzes the conversion of PA into CDP-diacylglycerol. Fifth, CDP-diacylglycerol--glycerol-3-phosphate 3-phosphatidyltransferase synthesizes phosphatidylglycerophosphate (PGP). Sixth, phosphatidylglycerophosphatase and protein-tyrosine phosphatase dephosphorylates PGP to form phosphatidylglycerol (PG). Last, cardiolipin synthase catalyzes the synthesis of cardiolipin by transferring a phosphatidyl group from a second CDP-diacylglycerol to PG. It requires a divalent metal cation cofactor.

Proteins:
Glycerol-3-phosphate dehydrogenase [NAD(+)], cytoplasmic (Gpd1, P13707); Glycerol-3-phosphate dehydrogenase [NAD(+)], cytoplasmic (Gpd1, Q5DTS5); 1-Acyl-sn-glycerol-3-phosphate acyltransferase epsilon (Agpat5, Q9D1E8); 1-acyl-sn-glycerol-3-phosphate acyltransferase epsilon (Agpat5, Q8CGN6); Phosphatidate cytidylyltransferase 2 (Cds2, Q99L43); Phosphatidate cytidylyltransferase 2 (Cds2, Q6NSU1); CDP-diacylglycerol--glycerol-3-phosphate 3-phosphatidyltransferase, mitochondrial (Pgs1, Q8BHF7); CDP-diacylglycerol--glycerol-3-phosphate 3-phosphatidyltransferase, mitochondrial (Pgs1, Q8R4R7); Phosphatidylglycerophosphatase and protein-tyrosine phosphatase 1 (Ptpmt1, Q66GT5); Phosphatidylglycerophosphatase and protein-tyrosine phosphatase 1 (Ptpmt1, Q9D622); Glycerol-3-phosphate acyltransferase; Cardiolipin synthase

Genes in the diagram:
Gpam, Crls1

Metabolites:
CDP-DG(i-20:0/i-22:0); Coenzyme A; Cytidine monophosphate; Cytidine triphosphate; Dihydroxyacetone phosphate; Glycerol 3-phosphate; Hydrogen Ion; Isohexadecanoyl-CoA; LysoPA(8:0/0:0); NAD; NADH; Octanoyl-CoA; PA(8:0/i-16:0); PG(16:0/16:0); Phosphate; Pyrophosphate; Water

Reactions among these elements:
1. Dihydroxyacetone phosphate + NADH => Glycerol 3-phosphate + NAD; catalysed by Glycerol-3-phosphate dehydrogenase [NAD(+)], cytoplasmic (Gpd1)
2. Octanoyl-CoA + Glycerol 3-phosphate => Coenzyme A + LysoPA(8:0/0:0); catalysed by Glycerol-3-phosphate acyltransferase (Gpam)
3. LysoPA(8:0/0:0) + Isohexadecanoyl-CoA => Coenzyme A + PA(8:0/i-16:0); catalysed by 1-Acyl-sn-glycerol-3-phosphate acyltransferase epsilon

References:
PMID 3027100, PMID 3755721, PMID 3015943, PMID 1721057, PMID 16682971, PMID 16141072